A KEGG organism pathway
Organism: Serratia sp. AS13 (Prokaryotes > Bacteria > Enterobacteria > Serratia)
Derived from the reference map by orthology, which does not show that the pathway is active here.

[Reaction sequence 1]
Step 1: Nitrate => Nitrite. Nitrite + Acceptor + H2O <=> Nitrate + Reduced acceptor (R00798, EC 1.7.99.-). Catalysed by nitrate reductase / nitrite oxidoreductase, alpha subunit: SerAS13_2967; nitrate reductase / nitrite oxidoreductase, beta subunit: SerAS13_2966; assimilatory nitrate reductase catalytic subunit: SerAS13_2990; nitrate reductase gamma subunit: SerAS13_2964; nitrate reductase (cytochrome): SerAS13_3677; nitrate reductase (cytochrome), electron transfer subunit: SerAS13_3676. Alternatively: Nitrate + Hydroquinone <=> Nitrite + Quinone + H2O (R09497, EC 1.7.5.1). Catalysed by nitrate reductase / nitrite oxidoreductase, alpha subunit: SerAS13_2967; nitrate reductase / nitrite oxidoreductase, beta subunit: SerAS13_2966; nitrate reductase gamma subunit: SerAS13_2964. Alternatively: 2 Ferrocytochrome + Nitrate <=> 2 Ferricytochrome + Nitrite + H2O (R03071, EC 1.9.6.1). Catalysed by nitrate reductase (cytochrome): SerAS13_3677.
Step 2: Nitrite => Ammonia. Ammonia + 3 NAD+ + 2 H2O <=> Nitrite + 3 NADH + 3 H+ (R00787, EC 1.7.1.15, 1.7.1.4). Catalysed by nitrite reductase [NAD(P)H]: SerAS13_2991; nitrite reductase (NADH) large subunit: SerAS13_4688; nitrite reductase (NADH) small subunit: SerAS13_4689.

[Further reactions]
* Nitrite => Ammonia. Ammonia + 3 NADP+ + 2 H2O <=> Nitrite + 3 NADPH + 3 H+ (R00789, EC 1.7.1.4). Catalysed by nitrite reductase [NAD(P)H]: SerAS13_2991.
* Ammonia => L-Glutamine. ATP + L-Glutamate + Ammonia <=> ADP + Orthophosphate + L-Glutamine (R00253, EC 6.3.1.2). Catalysed by glutamine synthetase: SerAS13_4967.
* L-Glutamate <=> Ammonia. L-Glutamate + NAD+ + H2O <=> 2-Oxoglutarate + Ammonia + NADH + H+ (R00243, EC 1.4.1.3). Catalysed by glutamate dehydrogenase (NAD(P)+): SerAS13_2455.
* L-Glutamate <=> Ammonia. L-Glutamate + NADP+ + H2O <=> 2-Oxoglutarate + Ammonia + NADPH + H+ (R00248, EC 1.4.1.13, 1.4.1.3, 1.4.1.4). Catalysed by glutamate dehydrogenase (NAD(P)+): SerAS13_2455; glutamate dehydrogenase (NADP+): SerAS13_4794; glutamate synthase (NADPH) large chain: SerAS13_4450; glutamate synthase (NADPH) small chain: SerAS13_4451.
* L-Glutamine => L-Glutamate. 2 L-Glutamate + NADP+ <=> L-Glutamine + 2-Oxoglutarate + NADPH + H+ (R00114, EC 1.4.1.13). Catalysed by glutamate synthase (NADPH) large chain: SerAS13_4450; glutamate synthase (NADPH) small chain: SerAS13_4451.
* CO2 => HCO3-. HCO3- + H+ <=> CO2 + H2O (R10092, EC 4.2.1.1). Catalysed by carbonic anhydrase: SerAS13_0260, SerAS13_0501, SerAS13_4205; carbonic anhydrase: SerAS13_4527.
* Hydroxylamine => Ammonia. Ammonia + NAD+ + H2O <=> Hydroxylamine + NADH + H+ (R00143, EC 1.7.99.1). Catalysed by hydroxylamine reductase: SerAS13_1647.

[Other genes on the map]
* SerAS13_2983: nitrite transporter [K02575]
* SerAS13_2994: nitrate-binding proteint [K15576]
* SerAS13_2993: nitrate ABC transporter, inner membrane subunit [K15577]
* SerAS13_2992: nitrate ABC transporter, ATPase subunits C and D [K15578; EC 7.3.2.4]

The pathway described above: Nitrogen metabolism - Serratia sp. AS13
KEGG pathway sra00910
Class: Metabolism > Energy metabolism

[Modules complete in this genome]
* Assimilatory nitrate reduction, nitrate => ammonia (M00531)
* Dissimilatory nitrate reduction, nitrate => ammonia (M00530)
